One subsystem of Path2Models BMID000000140941, a genome-scale metabolic model of Clostridium tetani (strain Massachusetts / E88): 36 reactions and 47 genes.
The model assigns no subsystems; reactions are grouped by the KEGG pathway of their KEGG reaction, so a group may be only a fragment of its pathway. Arrows are two-way because the pipeline did not curate directions.

1. ATP:L-aspartate 4-phosphotransferase, EC 2.7.2.4
   ATP + L-aspartate(1-) ⇌ 4-phosphonato-L-aspartic acid(2-) + ADP  (intracellular)
   Genes: dapG [CTC01282] or CTC_RS12080 [CTC02356] or MetaCyc_GJAM_1179_MONOMER or MetaCyc_GJAM_1334_MONOMER or MetaCyc_GJAM_2165_MONOMER

2. L-Aspartate-4-semialdehyde:NADP+ oxidoreductase (phosphorylating), EC 1.2.1.11
   H(+) + 4-phosphonato-L-aspartic acid(2-) + NADPH ⇌ L-aspartate 4-semialdehyde + NADP(+) + phosphate  (intracellular)
   Genes: CTC_RS11775 [CTC02293] or MetaCyc_GJAM_2106_MONOMER

3. L-Homoserine:NAD+ oxidoreductase, EC 1.1.1.3
   H(+) + NADH(2-) + L-aspartate 4-semialdehyde ⇌ L-homoserine zwitterion + NAD(+)  (intracellular)
   Genes: CTC_RS04445 [CTC00886] or CTC_RS12075 [CTC02355]

4. L-homoserine:NADP+ oxidoreductase, EC 1.1.1.3
   H(+) + L-aspartate 4-semialdehyde + NADPH ⇌ L-homoserine zwitterion + NADP(+)  (intracellular)
   Genes: CTC_RS04445 [CTC00886] or CTC_RS12075 [CTC02355] or MetaCyc_GJAM_808_MONOMER or MetaCyc_GJAM_2164_MONOMER

5. Succinyl-CoA:L-homoserine O-succinyltransferase, EC 2.3.1.46
   CoA + O-succinyl-L-homoserinate(1-) ⇌ L-homoserine zwitterion + succinyl-CoA(5-)  (intracellular)
   Genes: metA [CTC01152]

6. 3-Mercaptolactate:NAD+ oxidoreductase, EC 1.1.1.27
   H(+) + NADH(2-) + 3-mercaptopyruvate ⇌ NAD(+) + 3-Mercaptolactate  (intracellular)
   Genes: CTC_RS10255 [CTC01998]

7. 5-Methylthio-5-deoxy-D-ribose-1-phosphate ketol-isomerase, EC 5.3.1.23
   S-methyl-5-thio-alpha-D-ribose 1-phosphate(2-) ⇌ S-methyl-5-thio-D-ribulose 1-phosphate(2-)  (intracellular)
   Genes: CTC_RS04760 [CTC00945] or MetaCyc_GJAM_865_MONOMER

8. ATP:S5-methyl-5-thio-D-ribose 1-phosphotransferase, EC 2.7.1.100
   H(+) + S-methyl-5-thio-alpha-D-ribose 1-phosphate(2-) + ADP ⇌ ATP + 5-S-methyl-5-thio-alpha-D-ribofuranose  (intracellular)
   Genes: mtnK [CTC00946] or MetaCyc_GJAM_866_MONOMER

9. Methylthioadenosine methylthioribohydrolase, EC 3.2.2.16, 3.2.2.9
   adenine + 5-S-methyl-5-thio-alpha-D-ribofuranose ⇌ 5'-S-methyl-5'-thioadenosine + H2O  (intracellular)
   Genes: CTC_RS08405 [CTC01619] or MetaCyc_GJAM_1492_MONOMER

10. S-adenosylmethioninamine:putrescine 3-aminopropyltransferase, EC 2.5.1.16
   H(+) + spermidine(3+) + 5'-S-methyl-5'-thioadenosine ⇌ putrescine + S-adenosylmethioninaminium  (intracellular)
   Genes: speE [CTC02249] or MetaCyc_GJAM_2063_MONOMER

11. S-adenosyl-L-methionine carboxy-lyase [(5-deoxy-5-adenosyl)(3-aminopropyl)methylsulfonium-forming], EC 4.1.1.50
   H(+) + S-adenosyl-L-methionine ⇌ CO(2) + S-adenosylmethioninaminium  (intracellular)
   Genes: speD [CTC01312] or MetaCyc_GJAM_1207_MONOMER

12. S-adenosylmethioninamine:spermidine 3-aminopropyltransferase, EC 2.5.1.16, 2.5.1.22
   H(+) + 5'-S-methyl-5'-thioadenosine + spermine(4+) ⇌ spermidine(3+) + S-adenosylmethioninaminium  (intracellular)
   Genes: speE [CTC02249]

13. L-cystathionine L-homocysteine-lyase (deaminating; pyruvate-forming), EC 4.4.1.8
   H2O + L-cystathionine dizwitterion ⇌ homocysteine zwitterion + NH4(+) + pyruvate  (intracellular)
   Genes: CTC_RS04110 [CTC00825] or MetaCyc_GJAM_2337_MONOMER

14. 5-Methyltetrahydrofolate:L-homocysteine S-methyltransferase, EC 2.1.1.13, 2.1.1.14
   L-methionine zwitterion + (6S)-5,6,7,8-tetrahydrofolate ⇌ homocysteine zwitterion + 5-methyltetrahydrofolate(2-)  (intracellular)
   Genes: CTC_RS09315 [CTC01806] or CTC_RS09320 [CTC01807] or MetaCyc_GJAM_1660_MONOMER or MetaCyc_GJAM_1661_MONOMER

15. O-acetyl-L-homoserine:hydrogen sulfide S-(3-amino-3-carboxypropyl)transferase, EC 2.5.1.49, 4.2.99.10, 4.2.99.8
   O-acetyl-L-homoserine zwitterion + hydrogen sulfide ⇌ homocysteine zwitterion + acetate  (intracellular)
   Genes: CTC_RS05875 [CTC01153]

16. O3-acetyl-L-serine:hydrogen-sulfide 2-amino-2-carboxyethyltransferase, EC 2.5.1.47, 2.5.1.49, 2.5.1.65, 4.2.99.8
   acetate + L-cysteine zwitterion ⇌ O-acetyl-L-serine zwitterion + hydrogen sulfide  (intracellular)
   Genes: cysK [CTC01343] or MetaCyc_GJAM_1056_MONOMER or MetaCyc_GJAM_1237_MONOMER

17. acetyl-CoA:L-serine O-acetyltransferase, EC 2.3.1.30
   CoA + O-acetyl-L-serine zwitterion ⇌ acetyl-CoA(4-) + L-serine  (intracellular)
   Genes: epsC [CTC00351] or MetaCyc_GJAM_309_MONOMER

18. L-Serine hydro-lyase, EC 4.3.1.17
   2-aminoacrylic acid + H2O ⇌ L-serine  (intracellular)
   Genes: sdaAB [CTC01981] or sdaAA [CTC01982]

19. L-serine hydro-lyase (adding homocysteine; L-cystathionine-forming), EC 4.2.1.22
   H2O + L-cystathionine dizwitterion ⇌ homocysteine zwitterion + L-serine  (intracellular)
   Genes: MetaCyc_GJAM_1237_MONOMER

20. O-acetyl-L-homoserine acetate-lyase (L-homocysteine forming), EC 2.5.1.49
   H(+) + thioredoxin + trioxidosulfanidosulfate(1-) + O-acetyl-L-homoserine zwitterion ⇌ homocysteine zwitterion + thioredoxin disulfide + acetate + HSO(3)(-)  (intracellular)
   Genes: CTC_RS05875 [CTC01153]

21. O3-Acetyl-L-serine acetate-lyase (adding hydrogen sulfide), EC 2.5.1.47, 2.5.1.48
   H(+) + S-sulfo-L-cysteine + acetate ⇌ trioxidosulfanidosulfate(1-) + O-acetyl-L-serine zwitterion  (intracellular)
   Genes: MetaCyc_GJAM_1056_MONOMER or MetaCyc_GJAM_1237_MONOMER

22. S-Adenosyl-L-methionine:L-homocysteine S-methyltransferase, EC 2.1.1.-, 2.1.1.10
   H(+) + S-adenosyl-L-homocysteine + L-methionine zwitterion ⇌ homocysteine zwitterion + S-adenosyl-L-methionine  (intracellular)
   Genes: CTC_RS09315 [CTC01806] or CTC_RS09320 [CTC01807]

23. ATP:L-methionine S-adenosyltransferase, EC 2.5.1.6
   H2O + ATP + L-methionine zwitterion ⇌ diphosphate(3-) + S-adenosyl-L-methionine + phosphate  (intracellular)
   Genes: metK [CTC00321] or MetaCyc_GJAM_281_MONOMER

24. Trimethylaminoacetate:L-homosysteine S-methyltransferase, EC 2.1.1.5
   homocysteine zwitterion + betaine ⇌ N,N-dimethylglycine zwitterion + L-methionine zwitterion  (intracellular)
   Genes: CTC_RS09315 [CTC01806] or CTC_RS09320 [CTC01807]

25. L-methionine methanethiol-lyase (deaminating;2-oxobutanoate-forming), EC 4.4.1.11
   H2O + L-methionine zwitterion ⇌ NH4(+) + 2-oxobutanoate + methanethiol  (intracellular)
   Genes: megL [CTC02530] or MetaCyc_GJAM_2337_MONOMER

26. L-cystathionine cysteine-lyase (deaminating; 2-oxobutanoate-forming), EC 4.4.1.1
   H2O + L-cystathionine dizwitterion ⇌ NH4(+) + 2-oxobutanoate + L-cysteine zwitterion  (intracellular)
   Genes: MetaCyc_GJAM_961_MONOMER

27. L-Cysteine hydrogen-sulfide-lyase (deaminating; pyruvate-forming), EC 4.1.99.1, 4.4.1.1, 4.4.1.8
   H2O + L-cysteine zwitterion ⇌ H(+) + NH4(+) + pyruvate + hydrogen sulfide  (intracellular)
   Genes: CTC_RS04110 [CTC00825] or MetaCyc_GJAM_961_MONOMER

28. L-Cystine L-Cysteine-lyase (deaminating), EC 4.4.1.1, 4.4.1.8
   H2O + L-cystine zwitterion ⇌ NH4(+) + pyruvate + 3-disulfanyl-L-alanine zwitterion  (intracellular)
   Genes: CTC_RS04110 [CTC00825]

29. L-cysteine:2-oxoglutarate aminotransferase, EC 2.6.1.1
   2-oxoglutarate + L-cysteine zwitterion ⇌ 3-mercaptopyruvate + glutamate(1-)  (intracellular)
   Genes: CTC_RS06635 [CTC01294] or CTC_RS06730 [CTC01309]

30. L-Cysteine:2-oxoglutarate aminotransferase, EC 2.6.1.1, 2.6.1.3
   2-oxoglutarate + L-cysteine zwitterion ⇌ 3-mercaptopyruvate + L-glutamate  (intracellular)
   Genes: CTC_RS06635 [CTC01294] or CTC_RS06730 [CTC01309]

31. L-cysteate:2-oxoglutarate aminotransferase, EC 2.6.1.1
   2-oxoglutarate + L-cysteate(1-) ⇌ 3-sulfonatopyruvate(2-) + L-glutamate  (intracellular)
   Genes: CTC_RS06635 [CTC01294] or CTC_RS06730 [CTC01309] or MetaCyc_GJAM_626_MONOMER or MetaCyc_GJAM_750_MONOMER or MetaCyc_GJAM_1190_MONOMER or MetaCyc_GJAM_1204_MONOMER

32. 3-sulfino-L-alanine:2-oxoglutarate aminotransferase, EC 2.6.1.-, 2.6.1.1
   2-oxoglutarate + 3-sulfino-L-alanine ⇌ 3-sulfinyl-pyruvate + L-glutamate  (intracellular)
   Genes: CTC_RS06635 [CTC01294] or CTC_RS06730 [CTC01309]

33. O-Succinyl-L-homoserine succinate-lyase (adding cysteine), EC 2.5.1.48, 4.2.99.9
   H(+) + succinate(2-) + L-cystathionine dizwitterion ⇌ L-cysteine zwitterion + O-succinyl-L-homoserinate(1-)  (intracellular)
   Genes: MetaCyc_GJAM_1056_MONOMER

34. 5-Methyltetrahydropteroyltri-L-glutamate:L-homocysteine S-methyltransferase, EC 2.1.1.14
   homocysteine zwitterion + 5-methyltetrahydropteroyltri-L-glutamate(4-) ⇌ tetrahydropteroyltri-L-glutamate(4-) + L-methionine zwitterion  (intracellular)
   Genes: CTC_RS09315 [CTC01806] or CTC_RS09320 [CTC01807]

35. S-(5-deoxy-D-ribos-5-yl)-L-homocysteine homocysteine-lyase [(4S)-4,5-dihydroxypentan-2,3-dione-forming], EC 4.4.1.21
   homocysteine zwitterion + (S)-4,5-dihydroxypentane-2,3-dione ⇌ S-(5-deoxy-D-ribos-5-yl)-L-homocysteine zwitterion  (intracellular)

36. S-Adenosyl-L-homocysteine homocysteinylribohydrolase, EC 3.2.2.9
   adenine + S-(5-deoxy-D-ribos-5-yl)-L-homocysteine zwitterion ⇌ S-adenosyl-L-homocysteine + H2O  (intracellular)
   Genes: CTC_RS08405 [CTC01619] or MetaCyc_GJAM_1492_MONOMER

Subsystem: Cysteine and methionine metabolism